Folate Metabolism in Corynebacterium accolens ATCC 49725
Subsystem of EMBL GEMs Corynebacterium accolens ATCC 49725, a genome-scale metabolic model of Corynebacterium accolens ATCC 49725. It holds 16 reactions and 12 genes.
The model file names no subsystems; reactions are grouped by the subsystem or pathway that their identifiers have in BiGG, VMH, KEGG or MetaCyc, so a group may be only a fragment of its pathway.

reaction | equation | compartment | EC | gene rule | PMID
AKP1: Alkaline phosphatase  Dihydroneopterin | 2-Amino-4-hydroxy-6-(erythro-1,2,3-trihydroxypropyl)dihydropteridine triphosphate + 3 H2O -> Dihydroneopterin + 2 H+ + 3 Phosphate | cytosol | 3.1.3.1 | WP_005275866.1 | -
FOLR2: Folate reductase | NADPH + Folate -> 7,8-Dihydrofolate + NADP+ | cytosol | 1.5.1.3 | CACC_RS03850 | -
GCALDD: Glycolaldehyde dehydrogenase | Glycolaldehyde + H2O + NAD+ -> Glycolate + 2 H+ + NADH | cytosol | 1.2.1.21 | CACC_RS00400 | -
HPPK: 2-amino-4-hydroxy-6-hydroxymethyldihydropteridine diphosphokinase | ATP + 2 Amino 4 hydroxy 6 hydroxymethyl 7 8 dihydropteridine -> AMP + H+ + 2 Amino 4 hydroxy 6 hydroxymethyl 7 8 dihydropteridine diphosphate | cytosol | - | folK | -
FOLD3: Dihydropteroate synthase | 4-Aminobenzoate + 2 Amino 4 hydroxy 6 hydroxymethyl 7 8 dihydropteridine diphosphate -> Dihydropteroate + Diphosphate | cytosol | 2.5.1.15 | folP or folP | -
FOMETRi: Aminomethyltransferase | 5-Formyltetrahydrofolate + H+ -> H2O + 5,10-Methenyltetrahydrofolate | cytosol | 2.1.2.10 | gcvT | -
MTHFC: Methenyltetrahydrofolate cyclohydrolase | H2O + 5,10-Methenyltetrahydrofolate <-> 10-Formyltetrahydrofolate + H+ | cytosol | 3.5.4.9 | CACC_RS06250 or CACC_RS02655 | -
FTHFD: Formyltetrahydrofolate deformylase | 10-Formyltetrahydrofolate + H2O -> Formate + H+ + 5,6,7,8-Tetrahydrofolate | cytosol | 3.5.1.10 | CACC_RS01470 | -
FTHFLi: Formate-tetrahydrofolate ligase | ATP + Formate + 5,6,7,8-Tetrahydrofolate -> 10-Formyltetrahydrofolate + ADP + Phosphate | cytosol | 6.3.4.3 | CACC_RS06250 | -
GLYCL: Glycine Cleavage System | Glycine + NAD+ + 5,6,7,8-Tetrahydrofolate -> CO2 + 5,10-Methylenetetrahydrofolate + NADH + Ammonium | cytosol | 2.1.2.10 | gcvH | -
MTHFD: Methylenetetrahydrofolate dehydrogenase (NADP) | 5,10-Methylenetetrahydrofolate + NADP+ <-> 5,10-Methenyltetrahydrofolate + NADPH | cytosol | 1.5.1.5 | CACC_RS02655 | -
THFAT: Tetrahydrofolate aminomethyltransferase | H2O + 5,10-Methenyltetrahydrofolate -> 5-Formyltetrahydrofolate + H+ | cytosol | 2.1.2.10 | - | -
FTHFCL: 5 formethyltetrahydrofolate cyclo ligase | 5-Formyltetrahydrofolate + ATP -> ADP + 5,10-Methenyltetrahydrofolate + Phosphate | cytosol | 6.3.3.2 | CACC_RS04025 | -
MTHFD2i: Methylenetetrahydrofolate dehydrogenase  NAD | 5,10-Methylenetetrahydrofolate + NAD+ -> 5,10-Methenyltetrahydrofolate + NADH | cytosol | 1.5.1.15 | CACC_RS02655 | -
MTHFR2: 5,10-methylenetetrahydrofolate reductase (NADH) | 2 H+ + 5,10-Methylenetetrahydrofolate + NADH -> 5-Methyltetrahydrofolate + NAD+ | cytosol | 1.5.1.20 | WP_005276050.1 | -
MTHFR3: 5 10 methylenetetrahydrofolatereductase  NADPH | 2 H+ + 5,10-Methylenetetrahydrofolate + NADPH -> 5-Methyltetrahydrofolate + NADP+ | cytosol | 1.5.1.20 | WP_005276050.1 | -